Thiamine metabolism in Acetobacterium woodii (strain ATCC 29683 / DSM 1030 / JCM 2381 / KCTC 1655)
Subsystem of Path2Models BMID000000140582, a genome-scale metabolic model of Acetobacterium woodii (strain ATCC 29683 / DSM 1030 / JCM 2381 / KCTC 1655). It holds 13 reactions and 17 genes.
The model assigns no subsystems; reactions are grouped by the KEGG pathway of their KEGG reaction, so a group may be only a fragment of its pathway. Arrows are two-way because the pipeline did not curate directions.

1. ATP:thiamine-diphosphate phosphotransferase (MNXR55955_i), EC 2.7.4.15, 2.7.6.2
   Thiamin triphosphate + ADP <=> ATP + Thiamine diphosphate  (intracellular)
   Genes: Awo_c21540

2. Thiamin diphosphate phosphohydrolase (MNXR55934_i), EC 3.6.1.15
   H2O + Thiamine diphosphate <=> H(+) + thiamine(1+) monophosphate(2-) + phosphate  (intracellular)
   Genes: Awo_c14690

3. 2-methyl-4-amino-5-hydroxymethylpyrimidine-diphosphate:4-methyl-5-(2-phosphoethyl)-thiazole 2-methyl-4-aminopyridine-5-methenyltransferase (MNXR55960_i), EC 2.5.1.3
   H(+) + 2-Methyl-4-amino-5-hydroxymethylpyrimidine diphosphate + 4-methyl-5-(2-phosphonatooxyethyl)thiazole(2-) <=> diphosphate(3-) + thiamine(1+) monophosphate(2-)  (intracellular)
   Genes: Awo_c00530 or Awo_c05130 or MetaCyc_GI4Q_53_MONOMER or MetaCyc_GI4Q_512_MONOMER

4. ATP:thiamin-phosphate phosphotransferase (MNXR55959_i), EC 2.7.4.16
   ATP + thiamine(1+) monophosphate(2-) <=> ADP + Thiamine diphosphate  (intracellular)
   Genes: Awo_c14690

5. ATP:thiamine diphosphotransferase (MNXR59170_i), EC 2.7.6.2
   H(+) + AMP + Thiamine diphosphate <=> ATP + Thiamine  (intracellular)
   Genes: Awo_c21540

6. Thiamin-triphosphate phosphohydrolase (MNXR55944_i), EC 3.6.1.28
   Thiamin triphosphate + H2O <=> H(+) + Thiamine diphosphate + phosphate  (intracellular)
   Genes: Awo_c21540

7. L-cysteine:[ThiI] sulfurtransferase (MNXR48815_i), EC 2.8.1.7
   L-cysteine zwitterion + [Enzyme]-cysteine <=> L-alanine zwitterion + [Enzyme]-S-sulfanylcysteine  (intracellular)
   Genes: Awo_c09780 or Awo_c12940

8. R07461 (MNXR17315_i)
   [Enzyme]-S-sulfanylcysteine + C15813 <=> C15814  (intracellular)
   Genes: Awo_c12950

9. ATP:4-methyl-5-(2-hydroxyethyl)-thiazole 2-phosphotransferase (MNXR2946_i), EC 2.7.1.50
   H(+) + ADP + 4-methyl-5-(2-phosphonatooxyethyl)thiazole(2-) <=> ATP + 5-(2-hydroxyethyl)-4-methylthiazole  (intracellular)
   Genes: Awo_c05120 or MetaCyc_GI4Q_511_MONOMER

10. ATP:4-amino-2-methyl-5-phosphomethylpyrimidine phosphotransferase (MNXR55840_i), EC 2.7.4.7
   2-Methyl-4-amino-5-hydroxymethylpyrimidine diphosphate + ADP <=> ATP + 4-amino-2-methyl-5-phosphonatomethylpyrimidine(2-)  (intracellular)
   Genes: Awo_c05150 or MetaCyc_GI4Q_514_MONOMER

11. ATP:4-amino-5-hydroxymethyl-2-methylpyrimidine 5-phosphotransferase (MNXR2985_i), EC 2.7.1.49
   H(+) + ADP + 4-amino-2-methyl-5-phosphonatomethylpyrimidine(2-) <=> ATP + 4-amino-5-hydroxymethyl-2-methylpyrimidine  (intracellular)
   Genes: Awo_c05150 or MetaCyc_GI4Q_514_MONOMER

12. R03472 (MNXR15334_i)
   4-amino-5-hydroxymethyl-2-methylpyrimidine <=> 5-amino-1-(5-phosphonato-D-ribosyl)imidazol-3-ium  (intracellular)
   Genes: Awo_c01780 or Awo_c14630 or Awo_c14640

13. 1-Deoxy-D-xylulose-5-phosphate pyruvate-lyase (carboxylating) (MNXR1819_i), EC 2.2.1.7
   H(+) + pyruvate + D-glyceraldehyde 3-phosphate <=> CO(2) + 1-deoxy-D-xylulose 5-phosphate(2-)  (intracellular)
   Genes: MetaCyc_GI4Q_372_MONOMER